Metabolic pathways - Paenibacillus sp. RUD330 (part 3 of 3)
KEGG pathway prud01100
Organism: Paenibacillus sp. RUD330 (Prokaryotes > Bacteria > Bacilli > Paenibacillus)
Derived from the reference map by orthology, which does not show that the pathway is active here.
Only part of this genome's gene assignments is listed here.

Further reactions:
Pyruvate <=> Acetyl-CoA. Pyruvate + CoA + NAD+ <=> Acetyl-CoA + CO2 + NADH + H+ (R00209, EC 1.2.1.104). Catalysed by pyruvate dehydrogenase E1 component subunit alpha: pdhA (CIC07_03575); dihydrolipoyl dehydrogenase: lpdA; pyruvate dehydrogenase E2 component (dihydrolipoyllysine-residue acetyltransferase): CIC07_03585.
Pyruvate <=> D-Alanine. D-Alanine + 2-Oxoglutarate <=> Pyruvate + D-Glutamate (R01148, EC 2.6.1.21). Catalysed by D-alanine transaminase: dat.
Pyruvate <=> D-Alanine. D-Amino acid + Pyruvate <=> 2-Oxo acid + D-Alanine (R01344, EC 2.6.1.21). Catalysed by D-alanine transaminase: dat.
L-Cysteine + [Enzyme]-cysteine <=> [Enzyme]-S-sulfanylcysteine. [Enzyme]-cysteine + L-Cysteine <=> [Enzyme]-S-sulfanylcysteine + L-Alanine (R07460, EC 2.8.1.7). Catalysed by cysteine desulfurase: CIC07_09080.
Phosphoenolpyruvate <=> Pyruvate. Nucleoside triphosphate + Pyruvate <=> NDP + Phosphoenolpyruvate (R02320, EC 2.7.1.40). Catalysed by pyruvate kinase: pyk.
2-Oxoglutarate <=> Succinyl-CoA. 2-Oxoglutarate + CoA + NAD+ <=> Succinyl-CoA + CO2 + NADH + H+ (R08549, EC 1.2.1.105). Catalysed by dihydrolipoyl dehydrogenase: lpdA; 2-oxoglutarate dehydrogenase E2 component (dihydrolipoamide succinyltransferase): odhB.
D-Glutamate <=> D-Glutamine. D-Glutamine + H2O <=> D-Glutamate + Ammonia (R01579, EC 3.5.1.2). Catalysed by glutaminase: glsA; phosphoribosylformylglycinamidine synthase subunit PurQ / glutaminase: purQ.
2-Hydroxy-6-oxoocta-2,4,7-trienoate <=> 3-Vinylcatechol. 3-Vinylcatechol + Oxygen <=> 2-Hydroxy-6-oxoocta-2,4,7-trienoate (R05404, EC 1.13.11.2). Catalysed by catechol 2,3-dioxygenase: CIC07_10350.
D-Phenylalanine <=> Phenylpyruvate. D-Phenylalanine + 2-Oxoglutarate <=> Phenylpyruvate + D-Glutamate (R01582, EC 2.6.1.21). Catalysed by D-alanine transaminase: dat.
4-Hydroxyphenylacetate <=> 3,4-Dihydroxyphenylacetate. 4-Hydroxyphenylacetate + Oxygen + NADH + H+ <=> 3,4-Dihydroxyphenylacetate + NAD+ + H2O (R02698, EC 1.14.14.9). Catalysed by 4-hydroxyphenylacetate 3-monooxygenase: hpaB (CIC07_24885).
Mandelonitrile <=> Prunasin. Prunasin + H2O <=> Mandelonitrile + D-Glucose (R02558, EC 3.2.1.21). Catalysed by beta-glucosidase: CIC07_14120; beta-glucosidase: CIC07_15085.
Prunasin <=> Amygdalin. Prunasin + D-Glucose <=> Amygdalin + H2O (R02985, EC 3.2.1.21). Catalysed by beta-glucosidase: CIC07_14120; beta-glucosidase: CIC07_15085.
Quercetin <=> Isoquercitrin. Isoquercitrin + H2O <=> Quercetin + beta-D-Glucose (R13065, EC 3.2.1.21). Catalysed by beta-glucosidase: CIC07_14120; beta-glucosidase: CIC07_15085.
Itaconate <=> Itaconyl-CoA. ATP + Itaconate + CoA <=> ADP + Orthophosphate + Itaconyl-CoA (R02404, EC 6.2.1.5). Catalysed by succinyl-CoA synthetase alpha subunit: sucD; succinyl-CoA synthetase beta subunit: sucC.
GDP <=> GTP. GTP + Pyruvate <=> GDP + Phosphoenolpyruvate (R00430, EC 2.7.1.40). Catalysed by pyruvate kinase: pyk.
Guanine <=> GMP. GMP + Diphosphate <=> Guanine + 5-Phospho-alpha-D-ribose 1-diphosphate (R01229, EC 2.4.2.8). Catalysed by hypoxanthine phosphoribosyltransferase: hpt (CIC07_17325).
Xanthine <=> Xanthosine 5'-phosphate. Xanthosine 5'-phosphate + Diphosphate <=> Xanthine + 5-Phospho-alpha-D-ribose 1-diphosphate (R02142, EC 2.4.2.8). Catalysed by hypoxanthine phosphoribosyltransferase: hpt.
Xanthosine <=> Xanthine. Xanthosine + Orthophosphate <=> Xanthine + alpha-D-Ribose 1-phosphate (R02297, EC 2.4.2.1). Catalysed by purine-nucleoside phosphorylase: deoD.
dGTP <=> dGMP. dGTP + H2O <=> dGMP + Diphosphate (R01855, EC 3.6.1.-). Catalysed by XTP/dITP diphosphohydrolase: rdgB (CIC07_09765).
Deoxyguanosine <=> Guanine. Deoxyguanosine + Orthophosphate <=> Guanine + 2-Deoxy-D-ribose 1-phosphate (R01969, EC 2.4.2.1). Catalysed by purine-nucleoside phosphorylase: deoD.
Tetrahydrofolate <=> 10-Formyltetrahydrofolate. 10-Formyltetrahydrofolate + H2O <=> Formate + Tetrahydrofolate (R00944, EC 3.5.1.10). Catalysed by formyltetrahydrofolate deformylase: purU (CIC07_24125).
Adenosine <=> Adenine. Adenosine + Orthophosphate <=> Adenine + alpha-D-Ribose 1-phosphate (R01561, EC 2.4.2.1). Catalysed by purine-nucleoside phosphorylase: deoD.
dATP <=> dADP. dATP + Pyruvate <=> dADP + Phosphoenolpyruvate (R01138, EC 2.7.1.40). Catalysed by pyruvate kinase: pyk.
dADP <=> dAMP. ATP + dAMP <=> ADP + dADP (R01547, EC 2.7.4.3). Catalysed by adenylate kinase: CIC07_20350.
Deoxyadenosine <=> Deoxyinosine. Deoxyadenosine + H2O <=> Deoxyinosine + Ammonia (R02556, EC 3.5.4.4). Catalysed by adenosine deaminase: add.
Deoxyadenosine <=> Adenine. Deoxyadenosine + Orthophosphate <=> Adenine + 2-Deoxy-D-ribose 1-phosphate (R02557, EC 2.4.2.1). Catalysed by purine-nucleoside phosphorylase: deoD.
Methanesulfonic acid <=> Sulfite. Methanesulfonic acid + Reduced FMN + Oxygen <=> FMN + Sulfite + H2O + Formaldehyde (R10206, EC 1.14.14.34, 1.14.14.5). Catalysed by alkanesulfonate monooxygenase: ssuD (CIC07_18835), ssuD (CIC07_21330).
Hypoxanthine <=> Adenine. Adenine + H2O <=> Hypoxanthine + Ammonia (R01244, EC 3.5.4.2). Catalysed by adenine deaminase: ade (CIC07_16305).
Hypoxanthine <=> Deoxyinosine. Deoxyinosine + Orthophosphate <=> Hypoxanthine + 2-Deoxy-D-ribose 1-phosphate (R02748, EC 2.4.2.1). Catalysed by purine-nucleoside phosphorylase: deoD.
IMP <=> Hypoxanthine. IMP + Diphosphate <=> Hypoxanthine + 5-Phospho-alpha-D-ribose 1-diphosphate (R01132, EC 2.4.2.8). Catalysed by hypoxanthine phosphoribosyltransferase: hpt.
Dimethylallyl diphosphate <=> tRNA containing 6-isopentenyladenosine. Dimethylallyl diphosphate + tRNA adenine <=> Diphosphate + tRNA containing 6-isopentenyladenosine (R01122, EC 2.5.1.75). Catalysed by tRNA dimethylallyltransferase: miaA (CIC07_03295).
3-Methyl-2-oxobutanoic acid <=> [Dihydrolipoyllysine-residue (2-methylpropanoyl)transferase] S-(2-methylpropanoyl)dihydrolipoyllysine. 3-Methyl-2-oxobutanoic acid + Enzyme N6-(lipoyl)lysine <=> [Dihydrolipoyllysine-residue (2-methylpropanoyl)transferase] S-(2-methylpropanoyl)dihydrolipoyllysine + CO2 (R01701, EC 1.2.4.4). Catalysed by 2-oxoisovalerate dehydrogenase E1 component subunit alpha: CIC07_02190; 2-oxoisovalerate dehydrogenase E1 component subunit beta: CIC07_02195.
2-Oxobutanoate <=> 2-(alpha-Hydroxypropyl)thiamine diphosphate. 2-Oxobutanoate + Thiamin diphosphate <=> 2-(alpha-Hydroxypropyl)thiamine diphosphate + CO2 (R10996, EC 1.2.4.4). Catalysed by 2-oxoisovalerate dehydrogenase E1 component subunit alpha: CIC07_02190; 2-oxoisovalerate dehydrogenase E1 component subunit beta: CIC07_02195.
2-(alpha-Hydroxypropyl)thiamine diphosphate <=> Enzyme N6-(S-propyldihydrolipoyl)lysine. 2-(alpha-Hydroxypropyl)thiamine diphosphate + Enzyme N6-(lipoyl)lysine <=> Enzyme N6-(S-propyldihydrolipoyl)lysine + Thiamin diphosphate (R10997, EC 1.2.4.4). Catalysed by 2-oxoisovalerate dehydrogenase E1 component subunit alpha: CIC07_02190; 2-oxoisovalerate dehydrogenase E1 component subunit beta: CIC07_02195.
(S)-3-Methyl-2-oxopentanoic acid <=> [Dihydrolipoyllysine-residue (2-methylpropanoyl)transferase] S-(2-methylbutanoyl)dihydrolipoyllysine. (S)-3-Methyl-2-oxopentanoic acid + Enzyme N6-(lipoyl)lysine <=> [Dihydrolipoyllysine-residue (2-methylpropanoyl)transferase] S-(2-methylbutanoyl)dihydrolipoyllysine + CO2 (R04225, EC 1.2.4.4). Catalysed by 2-oxoisovalerate dehydrogenase E1 component subunit alpha: CIC07_02190; 2-oxoisovalerate dehydrogenase E1 component subunit beta: CIC07_02195.
alpha-D-Glucose <=> D-Fructose (R00878, EC 5.3.1.5). Catalysed by xylose isomerase: xylA (CIC07_22520).
CTP <=> CMP. CTP + H2O <=> CMP + Diphosphate (R00515, EC 3.6.1.-). Catalysed by nucleoside triphosphate pyrophosphatase: maf (CIC07_09350).
CMP <=> Cytidine. CMP + H2O <=> Cytidine + Orthophosphate (R00511, EC 3.1.3.-). Catalysed by pyrimidine 5'-nucleotidase: CIC07_04945.
Cytidine <=> Uridine. Cytidine + H2O <=> Uridine + Ammonia (R01878, EC 3.5.4.5). Catalysed by cytidine deaminase: cdd (CIC07_07480).
CMP <=> Cytidine. ATP + Cytidine <=> ADP + CMP (R00513, EC 2.7.1.48). Catalysed by uridine kinase: udk (CIC07_13705).
CMP <=> Cytidine. UTP + Cytidine <=> UDP + CMP (R00516). Catalysed by uridine kinase: udk.
CMP <=> Cytidine. GTP + Cytidine <=> GDP + CMP (R00517, EC 2.7.1.48). Catalysed by uridine kinase: udk.
CMP <=> Cytidine. dATP + Cytidine <=> dADP + CMP (R01548). Catalysed by uridine kinase: udk.
CMP <=> Cytidine. dGTP + Cytidine <=> dGDP + CMP (R02091). Catalysed by uridine kinase: udk.
CMP <=> Cytidine. dCTP + Cytidine <=> dCDP + CMP (R02371). Catalysed by uridine kinase: udk.
CMP <=> Cytidine. dUTP + Cytidine <=> dUDP + CMP (R02372). Catalysed by uridine kinase: udk.
dUDP <=> dUMP. ATP + dUMP <=> ADP + dUDP (R02098, EC 2.7.4.9). Catalysed by dTMP kinase: CIC07_17010.
D-Lysine <=> 6-Amino-2-oxohexanoate. D-Lysine + 2-Oxo acid <=> 6-Amino-2-oxohexanoate + D-Amino acid (R02851, EC 2.6.1.21). Catalysed by D-alanine transaminase: dat.
Uroporphyrinogen I <=> Coproporphyrinogen I. Uroporphyrinogen I <=> Coproporphyrinogen I + 4 CO2 (R04972, EC 4.1.1.37). Catalysed by uroporphyrinogen decarboxylase: hemE.
Heme <=> Heme O. Heme + H2O + trans,trans-Farnesyl diphosphate <=> Heme O + Diphosphate (R07411, EC 2.5.1.141). Catalysed by heme o synthase: cyoE (CIC07_11370).
Hydroxyproline <=> L-1-Pyrroline-3-hydroxy-5-carboxylate. Hydroxyproline + NAD+ <=> L-1-Pyrroline-3-hydroxy-5-carboxylate + NADH + H+ (R03291, EC 1.5.1.2). Catalysed by pyrroline-5-carboxylate reductase: proC.
Hydroxyproline <=> L-1-Pyrroline-3-hydroxy-5-carboxylate. Hydroxyproline + NADP+ <=> L-1-Pyrroline-3-hydroxy-5-carboxylate + NADPH + H+ (R03293, EC 1.5.1.2). Catalysed by pyrroline-5-carboxylate reductase: proC.
alpha-D-Ribose 1-phosphate <=> D-Ribose 5-phosphate (R01057, EC 5.4.2.7). Catalysed by phosphopentomutase: deoB (CIC07_04990).
UMP <=> UTP. UTP + H2O <=> UMP + Diphosphate (R00662, EC 3.6.1.-). Catalysed by nucleoside triphosphate pyrophosphatase: maf.
UMP <=> Uridine. UMP + H2O <=> Uridine + Orthophosphate (R00963, EC 3.1.3.-). Catalysed by pyrimidine 5'-nucleotidase: CIC07_04945.
UMP <=> Uracil. UMP + Diphosphate <=> Uracil + 5-Phospho-alpha-D-ribose 1-diphosphate (R00966, EC 2.4.2.9). Catalysed by uracil phosphoribosyltransferase: upp (CIC07_14910); pyrimidine operon attenuation protein / uracil phosphoribosyltransferase: pyrR (CIC07_07100).
UMP <=> Uridine. UTP + Uridine <=> UDP + UMP (R00967). Catalysed by uridine kinase: udk.
UMP <=> Uridine. GTP + Uridine <=> GDP + UMP (R00968, EC 2.7.1.48). Catalysed by uridine kinase: udk.
UMP <=> Uridine. ITP + Uridine <=> IDP + UMP (R00970). Catalysed by uridine kinase: udk.
UMP <=> Uridine. dGTP + Uridine <=> dGDP + UMP (R01880). Catalysed by uridine kinase: udk.
UMP <=> Uridine. dTTP + Uridine <=> dTDP + UMP (R02097). Catalysed by uridine kinase: udk.
UMP <=> Uridine. dCTP + Uridine <=> dCDP + UMP (R02327). Catalysed by uridine kinase: udk.
UMP <=> Uridine. dUTP + Uridine <=> dUDP + UMP (R02332). Catalysed by uridine kinase: udk.
Thiamin diphosphate <=> Thiamin monophosphate. Thiamin diphosphate + H2O <=> Thiamin monophosphate + Orthophosphate (R00615, EC 3.6.1.-). Catalysed by ribosome biogenesis GTPase / thiamine phosphate phosphatase: rsgA.
Thiamin diphosphate <=> Thiamin triphosphate. Thiamin diphosphate + ADP <=> Thiamin triphosphate + AMP (R11319, EC 2.7.4.3). Catalysed by adenylate kinase: CIC07_20350.
Links Menaquinol and Menaquinone. 2 Menaquinol + Oxygen + n H+ <=> 2 Menaquinone + 2 H2O + n H+ (R09492, EC 7.1.1.5). Catalysed by cytochrome aa3-600 menaquinol oxidase subunit III: cyoC (CIC07_03330).
Links Ubiquinol and Ubiquinone. 2 Ubiquinol + Oxygen + 4 H+ <=> 2 Ubiquinone + 2 H2O + 4 H+ (R11325, EC 7.1.1.7). Catalysed by cytochrome bd ubiquinol oxidase subunit II: CIC07_03845.
Cellobiose <=> D-Glucose. Cellobiose + H2O <=> 2 D-Glucose (R00306, EC 3.2.1.21). Catalysed by beta-glucosidase: CIC07_14120; beta-glucosidase: CIC07_15085.
Cellodextrin <=> Cellobiose. Cellodextrin + (n-2) H2O <=> (n-2) D-Glucose + Cellobiose (R02887, EC 3.2.1.21). Catalysed by beta-glucosidase: CIC07_14120; beta-glucosidase: CIC07_15085.
beta-D-Glucoside <=> D-Glucose. beta-D-Glucoside + H2O <=> D-Glucose + ROH (R03527, EC 3.2.1.21). Catalysed by beta-glucosidase: CIC07_14120; beta-glucosidase: CIC07_15085.
Nicotinate D-ribonucleoside <=> Nicotinate. Nicotinate D-ribonucleoside + Orthophosphate <=> Nicotinate + alpha-D-Ribose 1-phosphate + H+ (R02295, EC 2.4.2.1). Catalysed by purine-nucleoside phosphorylase: deoD.
dGDP <=> dGTP. dGTP + Pyruvate <=> dGDP + Phosphoenolpyruvate (R01858, EC 2.7.1.40). Catalysed by pyruvate kinase: pyk.
dGDP <=> dGMP. ATP + dGMP <=> ADP + dGDP (R02090, EC 2.7.4.8). Catalysed by guanylate kinase: gmk.
Links Enzyme N6-(lipoyl)lysine + 4-Methyl-2-oxopentanoate and [Dihydrolipoyllysine-residue (2-methylpropanoyl)transferase] S-(3-methylbutanoyl)dihydrolipoyllysine. 4-Methyl-2-oxopentanoate + Enzyme N6-(lipoyl)lysine <=> [Dihydrolipoyllysine-residue (2-methylpropanoyl)transferase] S-(3-methylbutanoyl)dihydrolipoyllysine + CO2 (R01702, EC 1.2.4.4). Catalysed by 2-oxoisovalerate dehydrogenase E1 component subunit alpha: CIC07_02190; 2-oxoisovalerate dehydrogenase E1 component subunit beta: CIC07_02195.
L-Alanine <=> Pyruvate. L-Alanine + NAD+ + H2O <=> Pyruvate + Ammonia + NADH + H+ (R00396, EC 1.4.1.1). Catalysed by alanine dehydrogenase: ald (CIC07_21805).
L-Alanine <=> D-Alanine (R00401, EC 5.1.1.1). Catalysed by alanine racemase: alr (CIC07_23585).
2,3-Dihydroxytoluene <=> 2-Hydroxy-6-keto-2,4-heptadienoate. 2,3-Dihydroxytoluene + Oxygen <=> 2-Hydroxy-6-keto-2,4-heptadienoate (R04089, EC 1.13.11.2). Catalysed by catechol 2,3-dioxygenase: CIC07_10350.
D-Arginine <=> 5-Guanidino-2-oxopentanoate. D-Arginine + 2-Oxo acid <=> 5-Guanidino-2-oxopentanoate + D-Amino acid (R02924, EC 2.6.1.21). Catalysed by D-alanine transaminase: dat.
Indole <=> L-Tryptophan. L-Serine + Indole <=> L-Tryptophan + H2O (R00674, EC 4.2.1.20). Catalysed by tryptophan synthase alpha chain: CIC07_02650.
D-Gluconic acid <=> 6-Phospho-D-gluconate. ATP + D-Gluconic acid <=> ADP + 6-Phospho-D-gluconate (R01737, EC 2.7.1.12). Catalysed by gluconokinase: gntK (CIC07_18675).
O-Phospho-L-serine <=> L-Cysteine. O-Phospho-L-serine + Hydrogen sulfide <=> L-Cysteine + Orthophosphate (R07274, EC 2.5.1.47). Catalysed by cysteine synthase: cysK.
dTTP <=> dTMP. dTTP + H2O <=> dTMP + Diphosphate (R11323, EC 3.6.1.-). Catalysed by nucleoside triphosphate pyrophosphatase: maf.
Thymidine <=> dTMP. dTMP + H2O <=> Thymidine + Orthophosphate (R01569, EC 3.1.3.-). Catalysed by pyrimidine 5'-nucleotidase: CIC07_04945.
Urea <=> HCO3-. Urea + 2 H2O <=> HCO3- + 2 Ammonia (R13420, EC 3.5.1.5). Catalysed by urease subunit alpha: ureC (CIC07_08950); urease subunit gamma: CIC07_08960.
Starch <=> Dextrin. Starch <=> Dextrin + Maltose (R02112, EC 3.2.1.1). Catalysed by alpha-amylase: CIC07_15730.
Starch <=> Cyclomaltodextrin (R11260, EC 2.4.1.19). Catalysed by cyclomaltodextrin glucanotransferase: CIC07_10680.
Maltodextrin <=> Maltose. Maltodextrin + H2O <=> Maltose (R11262, EC 3.2.1.1). Catalysed by alpha-amylase: CIC07_15730.
Naringenin <=> Naringenin 7-O-beta-D-glucoside. Naringenin 7-O-beta-D-glucoside + H2O <=> Naringenin + beta-D-Glucose (R13081, EC 3.2.1.21). Catalysed by beta-glucosidase: CIC07_14120; beta-glucosidase: CIC07_15085.
(S)-4-Hydroxymandelonitrile <=> Dhurrin. Dhurrin + H2O <=> (S)-4-Hydroxymandelonitrile + beta-D-Glucose (R10035, EC 3.2.1.21). Catalysed by beta-glucosidase: CIC07_14120; beta-glucosidase: CIC07_15085.
S-(Hydroxymethyl)glutathione <=> S-Formylglutathione. S-(Hydroxymethyl)glutathione + NAD+ <=> S-Formylglutathione + NADH + H+ (R06983, EC 1.1.1.284). Catalysed by S-(hydroxymethyl)glutathione dehydrogenase / alcohol dehydrogenase: CIC07_21995.
Propanoate <=> Propanoyl-CoA. ATP + Propanoate + CoA <=> AMP + Diphosphate + Propanoyl-CoA (R00925, EC 6.2.1.1). Catalysed by acetyl-CoA synthetase: acsA.
D-Tagatose 6-phosphate <=> D-Tagatose 1,6-bisphosphate. D-Tagatose 6-phosphate + ATP <=> D-Tagatose 1,6-bisphosphate + ADP (R03236, EC 2.7.1.11). Catalysed by 6-phosphofructokinase 1: pfkA.
D-Tagatose 6-phosphate <=> D-Tagatose 1,6-bisphosphate. CTP + D-Tagatose 6-phosphate <=> CDP + D-Tagatose 1,6-bisphosphate (R03237, EC 2.7.1.11). Catalysed by 6-phosphofructokinase 1: pfkA.
D-Tagatose 6-phosphate <=> D-Tagatose 1,6-bisphosphate. UTP + D-Tagatose 6-phosphate <=> UDP + D-Tagatose 1,6-bisphosphate (R03238, EC 2.7.1.11). Catalysed by 6-phosphofructokinase 1: pfkA.
D-Tagatose 6-phosphate <=> D-Tagatose 1,6-bisphosphate. ITP + D-Tagatose 6-phosphate <=> IDP + D-Tagatose 1,6-bisphosphate (R03239, EC 2.7.1.11). Catalysed by 6-phosphofructokinase 1: pfkA.
3,4-Dihydroxymandelaldehyde <=> 3,4-Dihydroxyphenylethyleneglycol. 3,4-Dihydroxyphenylethyleneglycol + NAD+ <=> 3,4-Dihydroxymandelaldehyde + NADH + H+ (R04880, EC 1.1.1.1). Catalysed by S-(hydroxymethyl)glutathione dehydrogenase / alcohol dehydrogenase: CIC07_21995.
sn-Glycerol 3-phosphate <=> Glycerone phosphate. sn-Glycerol 3-phosphate + NAD+ <=> Glycerone phosphate + NADH + H+ (R00842, EC 1.1.1.94). Catalysed by glycerol-3-phosphate dehydrogenase (NAD(P)+): CIC07_02500.
sn-Glycerol 3-phosphate <=> Glycerone phosphate. sn-Glycerol 3-phosphate + NADP+ <=> Glycerone phosphate + NADPH + H+ (R00844, EC 1.1.1.94). Catalysed by glycerol-3-phosphate dehydrogenase (NAD(P)+): CIC07_02500.
1,2-Diacyl-sn-glycerol <=> 3-D-Glucosyl-1,2-diacylglycerol. UDP-glucose + 1,2-Diacyl-sn-glycerol <=> UDP + 3-D-Glucosyl-1,2-diacylglycerol (R02689, EC 2.4.1.315). Catalysed by processive 1,2-diacylglycerol beta-glucosyltransferase: CIC07_12735.
3-D-Glucosyl-1,2-diacylglycerol <=> Diglucosyldiacylglycerol. 3-D-Glucosyl-1,2-diacylglycerol + UDP-glucose <=> Diglucosyldiacylglycerol + UDP (R04377, EC 2.4.1.315). Catalysed by processive 1,2-diacylglycerol beta-glucosyltransferase: CIC07_12735.
N-Acetyl-D-glucosamine 6-phosphate <=> D-Glucosamine 6-phosphate. N-Acetyl-D-glucosamine 6-phosphate + H2O <=> D-Glucosamine 6-phosphate + Acetate (R02059, EC 3.5.1.25). Catalysed by N-acetylglucosamine-6-phosphate deacetylase: nagA (CIC07_09820).
N-Acetyl-D-glucosamine 6-phosphate <=> N-Acetylmuramic acid 6-phosphate. (R)-Lactate + N-Acetyl-D-glucosamine 6-phosphate <=> N-Acetylmuramic acid 6-phosphate + H2O (R08555, EC 4.2.1.126). Catalysed by N-acetylmuramic acid 6-phosphate etherase: murQ (CIC07_17855).
N-Acetylmuramate <=> N-Acetylmuramic acid 6-phosphate. ATP + N-Acetylmuramate <=> ADP + N-Acetylmuramic acid 6-phosphate (R13489, EC 2.7.1.-). Catalysed by N-acetylmuramate/N-acetylglucosamine kinase: CIC07_17890.
CDP-diacylglycerol <=> Phosphatidylglycerophosphate. CDP-diacylglycerol + sn-Glycerol 3-phosphate <=> CMP + Phosphatidylglycerophosphate (R01801, EC 2.7.8.5). Catalysed by CDP-diacylglycerol---glycerol-3-phosphate 3-phosphatidyltransferase: pgsA (CIC07_05495).
Phosphatidylglycerophosphate <=> Phosphatidylglycerol. Phosphatidylglycerophosphate + H2O <=> Phosphatidylglycerol + Orthophosphate (R02029, EC 3.1.3.27). Catalysed by phosphatidylglycerophosphatase: CIC07_08065.
D-Ornithine <=> 5-Amino-2-oxopentanoic acid. D-Ornithine + 2-Oxo acid <=> 5-Amino-2-oxopentanoic acid + D-Amino acid (R02459, EC 2.6.1.21). Catalysed by D-alanine transaminase: dat.
Glutathione disulfide <=> Glutathione. Hydrogen peroxide + 2 Glutathione <=> Glutathione disulfide + 2 H2O (R00274, EC 1.11.1.9). Catalysed by glutathione peroxidase: CIC07_15180.
Peptide <=> L-Proline. Peptide + H2O <=> L-Proline + Peptide (R00135, EC 3.4.11.5). Catalysed by proline iminopeptidase: CIC07_17770.
L-Asparagine <=> L-Aspartate. ATP + L-Aspartate + L-Glutamine + H2O <=> AMP + Diphosphate + L-Asparagine + L-Glutamate (R00578, EC 6.3.5.4). Catalysed by asparagine synthase (glutamine-hydrolysing): asnB (CIC07_09760).
ITP <=> IMP. ITP + H2O <=> IMP + Diphosphate (R00720, EC 3.6.1.66). Catalysed by XTP/dITP diphosphohydrolase: rdgB.
ITP <=> IDP. ATP + IDP <=> ADP + ITP (R00722, EC 2.7.4.6). Catalysed by nucleoside-diphosphate kinase: ndk.
Ethanol <=> Acetaldehyde. Ethanol + NAD+ <=> Acetaldehyde + NADH + H+ (R00754, EC 1.1.1.1). Catalysed by S-(hydroxymethyl)glutathione dehydrogenase / alcohol dehydrogenase: CIC07_21995.
D-Ribose <=> D-Ribose 5-phosphate. ATP + D-Ribose <=> ADP + D-Ribose 5-phosphate (R01051, EC 2.7.1.15). Catalysed by ribokinase: rbsK (CIC07_07620), rbsK (CIC07_21855).
D-Xylose <=> D-Xylulose (R01432, EC 5.3.1.5). Catalysed by xylose isomerase: xylA.
Deoxycytidine <=> dCMP. dCMP + H2O <=> Deoxycytidine + Orthophosphate (R01664, EC 3.1.3.-). Catalysed by pyrimidine 5'-nucleotidase: CIC07_04945.
(R)-S-Lactoylglutathione <=> (R)-Lactate. (R)-S-Lactoylglutathione + H2O <=> Glutathione + (R)-Lactate (R01736, EC 3.1.2.6). Catalysed by hydroxyacylglutathione hydrolase: CIC07_11700.
O-Acetyl-L-homoserine <=> L-Homoserine. Acetyl-CoA + L-Homoserine <=> CoA + O-Acetyl-L-homoserine (R01776, EC 2.3.1.31). Catalysed by homoserine O-succinyltransferase/O-acetyltransferase: metA.
(S)-Lactaldehyde <=> Methylglyoxal. (S)-Lactaldehyde + NADP+ <=> Methylglyoxal + NADPH + H+ (R02260, EC 1.1.1.283). Catalysed by methylglyoxal/glyoxal reductase: CIC07_15005.
Nicotinamide-beta-riboside <=> Nicotinamide. Nicotinamide-beta-riboside + Orthophosphate <=> Nicotinamide + alpha-D-Ribose 1-phosphate (R02294, EC 2.4.2.1). Catalysed by purine-nucleoside phosphorylase: deoD.
Nicotinamide D-ribonucleotide <=> NAD+. ATP + Nicotinamide D-ribonucleotide <=> Diphosphate + NAD+ (R00137, EC 2.7.7.18). Catalysed by nicotinate-nucleotide adenylyltransferase: nadD.
Deoxycytidine <=> Deoxyuridine. Deoxycytidine + H2O <=> Deoxyuridine + Ammonia (R02485, EC 3.5.4.5). Catalysed by cytidine deaminase: cdd.
Deoxyuridine <=> dUMP. dUMP + H2O <=> Deoxyuridine + Orthophosphate (R02102, EC 3.1.3.-). Catalysed by pyrimidine 5'-nucleotidase: CIC07_04945.
Deoxyuridine <=> Uracil. Deoxyuridine + Orthophosphate <=> Uracil + 2-Deoxy-D-ribose 1-phosphate (R02484, EC 2.4.2.1). Catalysed by purine-nucleoside phosphorylase: deoD.
2-Deoxy-D-ribose 1-phosphate <=> 2-Deoxy-D-ribose 5-phosphate (R02749, EC 5.4.2.7). Catalysed by phosphopentomutase: deoB.
2-Deoxy-D-ribose 5-phosphate <=> D-Glyceraldehyde 3-phosphate. 2-Deoxy-D-ribose 5-phosphate <=> D-Glyceraldehyde 3-phosphate + Acetaldehyde (R01066, EC 4.1.2.4). Catalysed by deoxyribose-phosphate aldolase: deoC (CIC07_04995).
2-Deoxy-D-ribose 5-phosphate <=> Deoxyribose. 2-Deoxy-D-ribose 5-phosphate + ADP <=> Deoxyribose + ATP (R02750, EC 2.7.1.15). Catalysed by ribokinase: rbsK.
XTP <=> Xanthosine 5'-phosphate. XTP + H2O <=> Xanthosine 5'-phosphate + Diphosphate (R02720, EC 3.6.1.66). Catalysed by XTP/dITP diphosphohydrolase: rdgB.
3-Hydroxyphenylacetate <=> 3,4-Dihydroxyphenylacetate. 3-Hydroxyphenylacetate + Oxygen + NADH + H+ <=> 3,4-Dihydroxyphenylacetate + NAD+ + H2O (R03299, EC 1.14.14.9). Catalysed by 4-hydroxyphenylacetate 3-monooxygenase: hpaB.
Carbamate <=> Carbamoyl phosphate. ATP + Carbamate <=> ADP + Carbamoyl phosphate (R01395, EC 6.3.5.5). Catalysed by carbamoyl-phosphate synthase large subunit: carB; carbamoyl-phosphate synthase small subunit: carA.
Hydrogen selenide <=> Selenophosphoric acid. ATP + Hydrogen selenide + H2O <=> AMP + Selenophosphoric acid + Orthophosphate (R03595, EC 2.7.9.3). Catalysed by selenide, water dikinase: selD (CIC07_04905).
Glutaminyl-tRNA <=> L-Glutamyl-tRNA(Gln). Glutaminyl-tRNA + L-Glutamate + Orthophosphate + ADP <=> L-Glutamyl-tRNA(Gln) + L-Glutamine + ATP + H2O (R03905, EC 6.3.5.7). Catalysed by aspartyl-tRNA(Asn)/glutamyl-tRNA(Gln) amidotransferase subunit B: gatB (CIC07_23655); aspartyl-tRNA(Asn)/glutamyl-tRNA(Gln) amidotransferase subunit C: gatC (CIC07_23645).
2-Aminoethylphosphonate <=> Phosphonoacetaldehyde. 2-Aminoethylphosphonate + Pyruvate <=> Phosphonoacetaldehyde + L-Alanine (R04152, EC 2.6.1.37). Catalysed by 2-aminoethylphosphonate-pyruvate transaminase: phnW (CIC07_15340).
Selenohomocysteine <=> L-Selenomethionine. Selenohomocysteine + 5-Methyltetrahydropteroyltri-L-glutamate <=> L-Selenomethionine + Tetrahydropteroyltri-L-glutamate (R09365, EC 2.1.1.13, 2.1.1.14). Catalysed by 5-methyltetrahydrofolate--homocysteine methyltransferase: metH; 5-methyltetrahydropteroyltriglutamate--homocysteine methyltransferase: metE.
trans-3-Chloroallyl aldehyde <=> trans-3-Chloro-2-propene-1-ol. trans-3-Chloro-2-propene-1-ol + NAD+ <=> trans-3-Chloroallyl aldehyde + NADH + H+ (R05233, EC 1.1.1.1). Catalysed by S-(hydroxymethyl)glutathione dehydrogenase / alcohol dehydrogenase: CIC07_21995.
cis-3-Chloroallyl aldehyde <=> cis-3-Chloro-2-propene-1-ol. cis-3-Chloro-2-propene-1-ol + NAD+ <=> cis-3-Chloroallyl aldehyde + NADH + H+ (R05234, EC 1.1.1.1). Catalysed by S-(hydroxymethyl)glutathione dehydrogenase / alcohol dehydrogenase: CIC07_21995.
4-Chlorocatechol <=> 5-Chloro-2-hydroxymuconic semialdehyde. 4-Chlorocatechol + Oxygen <=> 5-Chloro-2-hydroxymuconic semialdehyde (R05406, EC 1.13.11.2). Catalysed by catechol 2,3-dioxygenase: CIC07_10350.
scyllo-Inositol <=> 2,4,6/3,5-Pentahydroxycyclohexanone. scyllo-Inositol + NADP+ <=> 2,4,6/3,5-Pentahydroxycyclohexanone + NADPH + H+ (R09954, EC 1.1.1.-). Catalysed by scyllo-inositol 2-dehydrogenase (NADP+): CIC07_07010.
Linamarin <=> Acetone cyanohydrin. Linamarin + H2O <=> Acetone cyanohydrin + beta-D-Glucose (R10040, EC 3.2.1.21). Catalysed by beta-glucosidase: CIC07_14120; beta-glucosidase: CIC07_15085.
Acyl-[acyl-carrier protein] <=> Acyl phosphate. Acyl-[acyl-carrier protein] + Orthophosphate <=> Acyl phosphate + Acyl-carrier protein (R12240, EC 2.3.1.274). Catalysed by phosphate acyltransferase: plsX (CIC07_06030).
Daidzin <=> Daidzein. Daidzin + H2O <=> Daidzein + beta-D-Glucose (R13051, EC 3.2.1.21). Catalysed by beta-glucosidase: CIC07_14120; beta-glucosidase: CIC07_15085.
Acyl-[acyl-carrier protein] + Malonyl-[acyl-carrier protein] <=> 3-Oxoacyl-[acyl-carrier protein] + CO2 + Acyl-carrier protein (R02768, EC 2.3.1.179). Catalysed by 3-oxoacyl-[acyl-carrier-protein] synthase II: fabF.

Other genes on the map:
atpB (CIC07_14890): F-type H+-transporting ATPase subunit a [K02108]
atpF (CIC07_14880): F-type H+-transporting ATPase subunit b [K02109]
atpE (CIC07_14885): F-type H+-transporting ATPase subunit c [K02110]
atpD (CIC07_14860): F-type H+/Na+-transporting ATPase subunit beta [K02112; EC 7.1.2.2, 7.2.2.1]
atpG (CIC07_14865): F-type H+-transporting ATPase subunit gamma [K02115]
ctaD (CIC07_22085): cytochrome c oxidase subunit I [K02274; EC 7.1.1.9]
cyoD (CIC07_03335): cytochrome o ubiquinol oxidase subunit IV [K02300]
CIC07_02705: c-type cytochrome [K03888; EC 7.1.1.8]
CIC07_14370: M15 family metallopeptidase [K07260; EC 3.4.17.14]

Modules complete in this genome:
Lysine biosynthesis, DAP dehydrogenase pathway, aspartate => lysine (M00526)
Lysine biosynthesis, DAP aminotransferase pathway, aspartate => lysine (M00527)
Valine/isoleucine biosynthesis, pyruvate => valine / 2-oxobutanoate => isoleucine (M00019)
Cysteine biosynthesis, serine => cysteine (M00021)
Shikimate pathway, phosphoenolpyruvate + erythrose-4P => chorismate (M00022)
Histidine biosynthesis, PRPP => histidine (M00026)
De novo purine biosynthesis, PRPP + glutamine => IMP (M00048)
Adenine ribonucleotide biosynthesis, IMP => ADP,ATP (M00049)
Formaldehyde assimilation, ribulose monophosphate pathway (M00345)
Citrate cycle, first carbon oxidation, oxaloacetate => 2-oxoglutarate (M00010)
Citrate cycle, second carbon oxidation, 2-oxoglutarate => oxaloacetate (M00011)
Glycolysis, core module involving three-carbon compounds (M00002)
Glycolysis (Embden-Meyerhof pathway), glucose => pyruvate (M00001)
Pentose phosphate pathway, non-oxidative phase, fructose-6P => ribose-5P (M00007)
Coenzyme A biosynthesis, pantothenate => CoA (M00120)
Heme biosynthesis, plants and bacteria, glutamate => heme (M00121)
C5 isoprenoid biosynthesis, non-mevalonate pathway (M00096)
Cytochrome bc1 complex respiratory unit (M00151)
Cytochrome c oxidase, prokaryotes (M00155)
UDP-Glc biosynthesis, Glc => UDP-Glc (M00549)
Galactose degradation, Leloir pathway, galactose => alpha-D-glucose-1P (M00632)
Isoleucine biosynthesis, threonine => 2-oxobutanoate => isoleucine (M00570)
F-type ATPase, prokaryotes and chloroplasts (M00157)
Pentose phosphate pathway, archaea, fructose-6P => ribose-5P (M00580)
Leucine biosynthesis, 2-oxoisovalerate => 2-oxoisocaproate (M00432)
Fatty acid biosynthesis, elongation (M00083)
CAM (Crassulacean acid metabolism), dark (M00168)
Phosphatidylethanolamine (PE) biosynthesis, PA => PS => PE (M00093)
dTDP-L-Rha biosynthesis, Glc-1P => dTDP-L-Rha (M00793)
Glycogen biosynthesis, glucose-1P => glycogen/starch (M00854)
Lipoic acid biosynthesis, plants and bacteria, octanoyl-ACP => dihydrolipoyl-E2/H (M00881)
Pyrimidine deoxyribonucleotide biosynthesis, UDP => dTTP (M00938)
UDP-GlcNAc biosynthesis, prokaryotes, Fru-6P => UDP-GlcNAc (M00909)
Pyridoxal phosphate biosynthesis, R5P + glyceraldehyde-3P + glutamine => pyridoxal-P (M00916)
PreQ1 biosynthesis, GTP => 7-Aminomethyl-7-deazaguanine (M00988)
UDP-ManNAcA biosynthesis, UDP-GlcNAc => UDP-ManNAcA (M01014)
GDP-D-Rha biosynthesis, GDP-Man => GDP-D-Rha (M01018)
